Folate Metabolism in an organism or community that the file does not name
Subsystem of iIA409_La_W_Cu_mxalafor_bd (mkulyashov/20ZR_CS_GSM_model_mSystems), a genome-scale metabolic model of an organism or community that the file does not name. It holds 6 reactions and 7 genes.
The model file names no subsystems; reactions are grouped by the subsystem or pathway that their identifiers have in BiGG, VMH, KEGG or MetaCyc, so a group may be only a fragment of its pathway.

reaction | equation | compartment | EC | gene rule | PMID
MTHFD: methylenetetrahydrofolate dehydrogenase (nadp) | NADP+ + 5,10-methylenetetrahydrofolate <-> NADPH + 5,10-methenyltetrahydrofolate | cytosol | 1.5.1.5 | MEALZ_1417 or MEALZ_3221 | -
MTHFC: methenyltetrahydrofolate cyclohydrolase | H2O + 5,10-methenyltetrahydrofolate <-> H+ + 10-formyl-tetrahydrofolate | cytosol | 1.5.1.15, 3.5.4.9 | MEALZ_1417 or MEALZ_3491 | -
FTHFLi: formate-tetrahydrofolate ligase | ATP + formate + tetrahydrofolate <-> ADP + phosphate + 10-formyl-tetrahydrofolate | cytosol | 6.3.4.3 | MEALZ_3224 | -
GCALDD: glycolaldehyde dehydrogenase | H2O + NAD+ + glycolaldehyde <-> 2 H+ + NADH + glycolate | cytosol | 1.2.1.21 | - | -
HPPK: 2-amino-4-hydroxy-6- hydroxymethyldihydropteridine pyrophosphokinase | ATP + 6-hydroxymethyl-7,8-dihydropterin -> H+ + AMP + 6-hydroxymethyl-dihydropterin diphosphate | cytosol | - | MEALZ_0085 or MEALZ_0668 | -
MTHFR2_1: methylenetetrahydrofolate reductase (nad(p)h) | H+ + NADH + 5,10-methylenetetrahydrofolate -> NAD+ + 5-methyl-tetrahydrofolate | cytosol | 1.5.1.20 | MEALZ_0095 | -

Genes: MEALZ_1417, MEALZ_3221, MEALZ_3491, MEALZ_3224, MEALZ_0085, MEALZ_0668, MEALZ_0095